Metabolism of other amino acids in Homo sapiens
Subsystem of blankName (saracardoso/Metabolic_Models), a genome-scale metabolic model of Homo sapiens. It holds 12 reactions and 9 genes.

1. MAR07128, EC 2.7.7.4
   ATP + H+ + selenate -> adenylylselenate + PPi  (cytosol)
   Genes: PAPSS1 or PAPSS2 Closed in the default model.

2. MAR07129, EC 2.7.1.25
   adenylylselenate + ATP -> 3-phosphoadenylylselenate + ADP + H+  (cytosol)
   Genes: PAPSS1 or PAPSS2 Closed in the default model.

3. MAR07130
   3-phosphoadenylylselenate + NADPH -> H+ + NADP+ + PAP + selenite  (cytosol) Closed in the default model.

4. MAR07131, EC 1.8.1.9
   4 H+ + 3 NADPH + selenite -> 3 H2O + 3 NADP+ + selenide  (cytosol)
   Genes: TXNRD2 or TXNRD3 or TXNRD1 Closed in the default model.

5. MAR07133, EC 4.4.1.16
   alanine + H+ + pyridoxal-phosphate + selenide -> pyridoxine-phosphate + selenocysteine  (cytosol)
   Genes: SCLY Closed in the default model.

6. MAR07137, EC 4.4.1.1
   H2O + selenomethionine <-> 2-oxobutyrate + H+ + methaneselenol + NH3  (cytosol)
   Genes: CTH

7. MAR07140, EC 2.1.1.9
   H+ + SAH + se-methyl-L-selenocysteine -> SAM + selenocysteine  (cytosol) Closed in the default model.

8. MAR07141, EC 4.4.1.16
   H2O + se-methyl-L-selenocysteine -> H+ + methaneselenol + NH3 + pyruvate  (cytosol)
   Genes: SCLY Closed in the default model.

9. MAR07647, EC 1.4.3.3
   D-alanine + H2O + O2 -> H+ + H2O2 + NH3 + pyruvate  (peroxisome)
   Genes: DAO Closed in the default model.

10. MAR08689, EC 1.4.3.3
   D-arginine + H2O + O2 -> 5-guanidino-2-oxopentanoate + H+ + H2O2 + NH3  (peroxisome)
   Genes: DAO

11. MAR08690, EC 1.4.3.3
   D-ornithine + H2O + O2 -> 5-amino-2-oxopentanoic acid + H+ + H2O2 + NH3  (peroxisome)
   Genes: DAO

12. MAR13083
   H+ + hypotaurine + NADH + O2 -> H2O + NAD+ + taurine  (cytosol)
   Genes: FMO1
   Evidence: PMID 32156684